De Novo Triacylglycerol Biosynthesis TG(22:0/18:1(11Z)/20:3(8Z,11Z,14Z)) (SMP0036160, PW037062)

Organism: Homo sapiens
Category: Metabolic

Summary
A triglyceride (TG, triacylglycerol, TAG, or triacylglyceride) is an ester derived from glycerol and three fatty acids. Triglycerides are the main constituents of body fat in humans and other animals, as well as vegetable fat. They are also present in the blood to enable the bidirectional transference of adipose fat and blood glucose from the liver, and are a major component of human skin oils. (Wikipedia) De novo biosynthesis of triglycerides is also known as the phosphatidic acid pathway, and it is mainly associated with the liver and adipose tissue. All membrane-localized enzymes are coloured dark green in the image. First, dihydroxyacetone phosphate (or glycerone phosphate) from glycolysis is used by the cytosolic enzyme glycerol-3-phosphate dehydrogenase [NAD(+)] to synthesize sn-glycerol 3-phosphate. Second, the mitochondrial outer membrane enzyme glycerol-3-phosphate acyltransferase esterifies an acyl-group to the sn-1 position of sn-glycerol 3-phosphate to form 1-acyl-sn-glycerol 3-phosphate (lysophosphatidic acid or LPA). The next three steps are localized to the endoplasmic reticulum membrane. The enzyme 1-acyl-sn-glycerol-3-phosphate acyltransferase converts LPA into phosphatidic acid (1,2-diacyl-sn-glycerol 3-phosphate) by esterifying an acyl-group to the sn-2 position of the glycerol backbone. Next, magnesium-dependent phosphatidate phosphatase catalyzes the conversion of phosphatidic acid into diacylglycerol. Last, the enzyme diacylglycerol O-acyltransferase synthesizes triacylglycerol from diacylglycerol and a fatty acyl-CoA.

Reactions and transport
1. NADH + Dihydroxyacetone phosphate + Hydrogen Ion => NAD + Glycerol 3-phosphate; catalysed by Glycerol-3-phosphate dehydrogenase [NAD(+)], cytoplasmic (GPD1)
2. Docosanoyl-CoA + Glycerol 3-phosphate => Coenzyme A + LPA(22:0/0:0); catalysed by Glycerol-3-phosphate acyltransferase 1, mitochondrial (GPAM)
3. LPA(22:0/0:0) + cis-Vaccenoyl-CoA => Coenzyme A + PA(22:0/18:1(11Z)); catalysed by 1-acyl-sn-glycerol-3-phosphate acyltransferase alpha (AGPAT1)
4. Water + PA(22:0/18:1(11Z)) => DG(22:0/18:1(11Z)/0:0) + Phosphate; catalysed by Phosphatidate phosphatase LPIN1 (LPIN1)
5. Dihomo-gamma-Linolenoyl-CoA + DG(22:0/18:1(11Z)/0:0) => Coenzyme A + TG(22:0/18:1(11Z)/20:3(8Z,11Z,14Z)); catalysed by Diacylglycerol O-acyltransferase 1 (DGAT1)

Linked pathways
Glycolysis via Dihydroxyacetone phosphate

Proteins
Glycerol-3-phosphate acyltransferase 1, mitochondrial (GPAM, Q9HCL2); Glycerol-3-phosphate dehydrogenase [NAD(+)], cytoplasmic (GPD1, P21695); 1-acyl-sn-glycerol-3-phosphate acyltransferase alpha (AGPAT1, Q99943); Diacylglycerol O-acyltransferase 1 (DGAT1, O75907); Phosphatidate phosphatase LPIN1 (LPIN1, Q14693)

Metabolites
Coenzyme A; DG(22:0/18:1(11Z)/0:0); Dihomo-gamma-Linolenoyl-CoA; Dihydroxyacetone phosphate; Docosanoyl-CoA; Glycerol 3-phosphate; Hydrogen Ion; LPA(22:0/0:0); NAD; NADH; PA(22:0/18:1(11Z)); Phosphate; TG(22:0/18:1(11Z)/20:3(8Z,11Z,14Z)); Water; cis-Vaccenoyl-CoA

References
PMID 18238778, PMID 21873652, PMID 16214399, PMID 8944226, PMID 24549054, PMID 7772607, PMID 14702039, PMID 17974005